One subsystem of model_Cauris2020 (icakin/Candidas), a genome-scale metabolic model of an organism or community that the file does not name: 3 reactions and 2 genes.

reaction | equation | compartment | EC | gene rule | PMID
ATP + L-Glutamate => ADP + L-Glutamyl 5-phosphate | C00002_ATP + C00025_L-Glutamate => C00008_ADP + C03287_L-Glutamyl 5-phosphate | cytoplasmic | 2.7.2.11 | XP_025341954.1 | -
L-Glutamate 5-semialdehyde + Orthophosphate + NADP+ => L-Glutamyl 5-phosphate + NADPH + H+ | C00005_NADPH + C00080_H+ + C03287_L-Glutamyl 5-phosphate => C01165_L-Glutamate 5-semialdehyde + C00009_Orthophosphate + C00006_NADP+ | cytoplasmic | 1.2.1.41 | XP_025344557.1 | -
L-Glutamate 5-semialdehyde => (S)-1-Pyrroline-5-carboxylate + H2O | C01165_L-Glutamate 5-semialdehyde => C03912_(S)-1-Pyrroline-5-carboxylate + C00001 | cytoplasmic | - | - | -

Subsystem: Carbapenem biosynthesis